# Folate biosynthesis - Moritella sp. 24
KEGG pathway mori00790
Organism: Moritella sp. 24 (Prokaryotes > Bacteria > other Gammaproteobacteria > Alteromonadales)
Derived from the reference map by orthology, which does not show that the pathway is active here.
Only part of this genome's gene assignments is listed here.
Class: Metabolism > Metabolism of cofactors and vitamins

Reactions:
GTP => 2,5-Diamino-6-(5-phospho-D-ribosylamino)pyrimidin-4(3H)-one. GTP + 4 H2O <=> Formate + 2,5-Diamino-6-(5-phospho-D-ribosylamino)pyrimidin-4(3H)-one + 2 Orthophosphate (R00425, EC 3.5.4.25). Catalysed by 3,4-dihydroxy 2-butanone 4-phosphate synthase / GTP cyclohydrolase II: ribB (HWV00_17305).
7-Carboxy-7-carbaguanine => 7-Cyano-7-carbaguanine. 2 ATP + Ammonia + 7-Carboxy-7-carbaguanine <=> 2 AMP + 2 Diphosphate + 7-Cyano-7-carbaguanine (R09978, EC 6.3.4.20). Catalysed by 7-cyano-7-deazaguanine synthase: queC (HWV00_06755).
Chorismate => 4-Amino-4-deoxychorismate. Chorismate + L-Glutamine <=> 4-Amino-4-deoxychorismate + L-Glutamate (R01716, EC 2.6.1.85). Catalysed by para-aminobenzoate synthetase component I: pabB (HWV00_16105).
